Lipopolysaccharide biosynthesis in Morganella morganii SC01
Subsystem of AGORA2 Morganella morganii SC01, a genome-scale metabolic model of Morganella morganii SC01, version 2.01. It holds 30 reactions and 35 genes.
Reactions are grouped by the subsystem they have in other AGORA2 strains.

reaction | equation | compartment | EC | gene rule | PMID
KDOPSr: 3-deoxy-D-manno-octulosonic-acid 8-phosphate synthease, reversible | D-Arabinose 5-phosphate + H2O + Phosphoenolpyruvate ⇌ 3-Deoxy-D-manno-octulosonate 8-phosphate + phosphate | cytoplasm | 2.5.1.55 | C790_RS03760 | -
KDOPP: 3-deoxy-manno-octulosonate-8-phosphatase | H2O + 3-Deoxy-D-manno-octulosonate 8-phosphate → 3-Deoxy-D-manno-2-octulosonate + phosphate | cytoplasm | 3.1.3.45 | C790_RS08815 or WP_004240514.1 | -
KDOCT2: 3-deoxy-manno-octulosonate cytidylyltransferase | CTP + 3-Deoxy-D-manno-2-octulosonate → CMP-3-deoxy-D-manno-octulosonate + Diphosphate | cytoplasm | 2.7.7.38 | WP_004241773.1 or C790_RS16165 or WP_004240082.1 or WP_036415726.1 or C790_RS06745 or C790_RS18515 | -
CDOSKT: 3-deoxy-D-manno-octulosonic acid transferase | CMP-3-deoxy-D-manno-octulosonate + KDO-lipid IV(A) ⇌ CMP + H+ + KDO(2)-lipid IV(A) | cytoplasm | 2.4.99.13 | C790_RS07010 | -
EDTXS1: Endotoxin Synthesis (lauroyl transferase) | Dodecanoyl-ACP (n-C12:0ACP) + KDO(2)-lipid IV(A) → acyl carrier protein + KDO(2)-lipid IV(A) with laurate | cytoplasm | 2.3.1.- | WP_004242343.1 or C790_RS19330 or WP_004241457.1 or C790_RS14685 or C790_RS03600 | -
EDTXS2: Endotoxin Synthesis (myristoyl transferase) | KDO(2)-lipid IV(A) with laurate + Myristoyl-ACP (n-C14:0ACP) → acyl carrier protein + KDO(2)-lipid (A) | cytoplasm | 2.3.1.- | WP_004239444.1 | -
HEPT1: heptosyltransferase I (LPS core synthesis) | ADP-L-glycero-D-manno-heptose + KDO(2)-lipid (A) → ADP + H+ + heptosyl-kdo2-lipidA | cytoplasm | 2.4.1.- | C790_RS06985 | -
HEPT2: heptosyltransferase II (LPS core synthesis) | ADP-L-glycero-D-manno-heptose + heptosyl-kdo2-lipidA → ADP + H+ + heptosyl-heptosyl-kdo2-lipidA | cytoplasm | 2.4.1.- | C790_RS04440 or C790_RS06980 | -
HEPK1: LPS heptose kinase I (LPS core synthesis) | ATP + heptosyl-heptosyl-kdo2-lipidA → ADP + H+ + phospho-heptosyl-heptosyl-kdo2-lipidA | cytoplasm | 2.7.1.166 | - | -
HEPT3: heptosyltransferase III (LPS core synthesis) | ADP-L-glycero-D-manno-heptose + phospho-heptosyl-heptosyl-kdo2-lipidA → ADP + H+ + heptosyl-phospho-heptosyl-heptosyl-kdo2-lipidA | cytoplasm | 2.4.1.- | C790_RS07005 | -
HEPK2: LPS heptose kinase II (LPS core synthesis) | ATP + heptosyl-phospho-heptosyl-heptosyl-kdo2-lipidA → ADP + H+ + phospho-heptosyl-phospho-heptosyl-heptosyl-kdo2-lipidA | cytoplasm | 2.7.1.167 | - | -
MOAT3C: 3-deoxy-D-manno-octulosonic acid transferase III (LPS core biosynthesis) | CMP-3-deoxy-D-manno-octulosonate + phospho-heptosyl-phospho-heptosyl-heptosyl-kdo2-lipidA → CMP + H+ + kdo-phospho-heptosyl-phospho-heptosyl-heptosyl-kdo2-lipidA | cytoplasm | 2.4.99.12 | - | -
RHAT1: rhamnosyltransferase I (LPS core biosynthesis) | dTDP-L-rhamnose + kdo-phospho-heptosyl-phospho-heptosyl-heptosyl-kdo2-lipidA → dTDP + H+ + inner core oligosaccharide lipid A (E coli) | cytoplasm | 2.4.1.- | - | -
GLCTR1: glucosyltransferase I (LPS core synthesis) | inner core oligosaccharide lipid A (E coli) + UDPglucose → glucosyl-inner core oligosaccharide lipid A + H+ + UDP | cytoplasm | 2.4.1.- | C790_RS07000 | -
GALT1: galactosyltransferase I (LPS core synthesis) | glucosyl-inner core oligosaccharide lipid A + UDPglucose → galactosyl-glucosyl-inner core oligosaccharide lipid A + H+ + UDP | cytoplasm | 2.4.1.- | C790_RS04485 or C790_RS04570 | -
GLCTR2: glucosyltransferase II (LPS core synthesis) | galactosyl-glucosyl-inner core oligosaccharide lipid A + UDPglucose → glucosyl-galactosyl-glucosyl-inner core oligosaccharide lipid A + H+ + UDP | cytoplasm | 2.4.1.- | - | -
GLCTR3: glucosyltransferase III (LPS core synthesis) | glucosyl-galactosyl-glucosyl-inner core oligosaccharide lipid A + UDPglucose → glucosyl-glucosyl-galactosyl-glucosyl-inner core oligosaccharide lipid A + H+ + UDP | cytoplasm | 2.4.1.- | - | -
HEPT4: heptosyltransferase IV (LPS core synthesis) | ADP-L-glycero-D-manno-heptose + glucosyl-glucosyl-galactosyl-glucosyl-inner core oligosaccharide lipid A → ADP + core oligosaccharide lipid A + H+ | cytoplasm | 2.4.1.56 | - | -
MOAT: 3-deoxy-D-manno-octulosonic acid transferase | CMP-3-deoxy-D-manno-octulosonate + 2,3,23-Tetrakis(beta-hydroxymyristoyl)-D-glucosaminyl-1,6-beta-D-glucosamine 1,4-bisphosphate → CMP + H+ + KDO-lipid IV(A) | cytoplasm | 2.4.99.12 | C790_RS07010 | -
S7PIr: sedoheptulose 7-phosphate isomerase (reversible) | Sedoheptulose 7-phosphate ⇌ D-Glycero-D-manno-heptose 7-phosphate | cytoplasm | 5.3.1.- | - | -
GMHEPK: D-glycero-D-manno-heptose 7-phosphate kinase | ATP + D-Glycero-D-manno-heptose 7-phosphate → ADP + D-Glycero-D-manno-heptose 1,7-bisphosphate + H+ | cytoplasm | 2.7.1.167, 2.7.7.70 | - | -
GMHEPPA: D-glycero-D-manno-heptose 1,7-bisphosphate phosphatase | D-Glycero-D-manno-heptose 1,7-bisphosphate + H2O → D-Glycero-D-manno-heptose 1-phosphate + phosphate | cytoplasm | 3.1.3.82, 3.1.3.83 | C790_RS18615 | -
GMHEPAT: D-glycero-D-manno-hepose 1-phosphate adenyltransferase | ATP + D-Glycero-D-manno-heptose 1-phosphate + H+ → ADP-D-glycero-D-manno-heptose + Diphosphate | cytoplasm | 2.7.1.167, 2.7.7.70 | - | -
AGMHE: ADP-D-glycero-D-manno-heptose epimerase | ADP-D-glycero-D-manno-heptose → ADP-L-glycero-D-manno-heptose | cytoplasm | 5.1.3.20 | C790_RS06975 | -
TDPDRRr: dTDP-4-dehydrorhamnose reductase, reversible | dTDP-4-dehydro-6-deoxy-L-mannose(2-) + H+ + NADPH ⇌ dTDP-L-rhamnose + NADP+ | cytoplasm | 1.1.1.133 | C790_RS10670 or C790_RS10670 | -
UHGADA: UDP-3-O-acetylglucosamine deacetylase | H2O + UDP-3-O-(3-hydroxytetradecanoyl)-N-acetylglucosamine → Acetate + UDP-3-O-(3-hydroxytetradecanoyl)-D-glucosamine | cytoplasm | 3.5.1.108 | WP_004238467.1 or C790_RS17500 | -
U23GAAT: UDP-3-O-(3-hydroxymyristoyl)glucosamine acyltransferase | (R)-3-Hydroxytetradecanoyl-[acyl-carrier protein] + UDP-3-O-(3-hydroxytetradecanoyl)-D-glucosamine → acyl carrier protein + H+ + UDP-2,3-bis(3-hydroxytetradecanoyl)glucosamine | cytoplasm | 2.3.1.191 | C790_RS18535 | -
LPADSS: Lipid A disaccaride synthase | 2,3-Bis(3-hydroxytetradecanoyl)-beta-D-glucosaminyl 1-phosphate + UDP-2,3-bis(3-hydroxytetradecanoyl)glucosamine → H+ + Lipid A Disaccharide + UDP | cytoplasm | 2.4.1.182 | WP_004242226.1 or C790_RS18550 | -
TDSK: Tetraacyldisaccharide 4kinase | ATP + Lipid A Disaccharide → ADP + H+ + 2,3,23-Tetrakis(beta-hydroxymyristoyl)-D-glucosaminyl-1,6-beta-D-glucosamine 1,4-bisphosphate | cytoplasm | 2.7.1.130 | WP_036421741.1 or C790_RS16155 | -
USHD: UDP-sugar hydrolase | H2O + UDP-2,3-bis(3-hydroxytetradecanoyl)glucosamine → 2 H+ + 2,3-Bis(3-hydroxytetradecanoyl)-beta-D-glucosaminyl 1-phosphate + UMP | cytoplasm | 3.6.1.45 | C790_RS11855 or WP_004241003.1 | -